Beta-alanine metabolism in Campylobacter jejuni subsp jejuni NW
Subsystem of AGORA2 Campylobacter jejuni subsp jejuni NW, a genome-scale metabolic model of Campylobacter jejuni subsp jejuni NW, version 2.01. It holds 7 reactions and 9 genes.

1. 2,2-iminodipropanoate:NAD+ oxidoreductase (L-alanine-forming) (22IDPOR)
   Alanopine + H2O + NAD+ <=> L-alanine + H+ + NADH + Pyruvate  (cytosol)
   Genes: WP_002859283.1

2. 2,3-diaminopropanoate ammonia-lyase (23DAPAL)
   2,3-diaminopropionate + H2O <=> 2 Ammonium + Pyruvate  (cytosol)
   Genes: WP_002867491.1

3. Aminobutyraldehyde Dehydrogenase (ABUTD), EC 1.2.1.-, 1.2.1.19, 1.2.1.3
   4-Aminobutanal + H2O + NAD+ => 4-Aminobutanoate + 2 H+ + NADH  (cytosol)
   Genes: WP_002823713.1 or (KW1_RS07950 or WP_002867161.1) or KW1_RS03855

4. 4-Aminobutyraldehyde:nad[c]+ oxidoreductase (ABUTR), EC 1.2.1.3
   4-Aminobutanal + H2O + NADP+ <=> 4-Aminobutanoate + 2 H+ + NADPH  (cytosol)
   Genes: WP_002823713.1

5. Aspartate 1-Decarboxylase (ASP1DC), EC 4.1.1.11, 4.1.1.15
   L-aspartate + H+ => beta-alanine + CO2  (cytosol)
   Genes: 1093788.3.1231.peg

6. beta-Alanyl-CoA cmmonia-lyase (BACOAAL)
   beta-Alanyl-CoA <=> H+ + Ammonium + acryloyl-CoA(4-)  (cytosol)
   Genes: WP_002867447.1 or KW1_RS05420

7. Beta-Aminopropion Aldehyde:NAD+ Oxidoreductase (BAMPPALDOX)
   beta-Aminopropion aldehyde + H2O + NAD+ => beta-alanine + 2 H+ + NADH  (cytosol)
   Genes: WP_002823713.1 or KW1_RS03855